Pseudomonas_aeruginosa_F30658_SEED_model (liaochen1988/Source_code_for_Pseudomonas_Metabolomics_Paper): Pentose phosphate pathway
Organism: Pseudomonas aeruginosa
14 reactions and 19 genes.
The model file names no subsystems; reactions are grouped by the subsystem or pathway that their identifiers have in BiGG, VMH, KEGG or MetaCyc, so a group may be only a fragment of its pathway.

- ATP + D-Ribose <-> ADP + H+ + ribose-5-phosphate in the cytosol_0. ATP:D-ribose 5-phosphotransferase (EC 2.7.1.15), encoded by fig|287.6614.peg.3781.
- ATP + ribose-5-phosphate <-> AMP + H+ + PRPP in the cytosol_0. ATP D ribose 5 phosphate diphosphotransferase (EC 2.7.6.1), encoded by fig|287.6614.peg.5866.
- Glyceraldehyde3-phosphate + Sedoheptulose7-phosphate <-> ribose-5-phosphate + D-Xylulose5-phosphate in the cytosol_0. Sedoheptulose 7 phosphate D glyceraldehyde 3 phosphate glycolaldehyde transferase (EC 2.2.1.1), encoded by fig|287.6614.peg.590.
- D-Ribulose5-phosphate <-> D-Xylulose5-phosphate in the cytosol_0. D-Ribulose-5-phosphate 3-epimerase (EC 5.1.3.1), encoded by fig|287.6614.peg.651 or fig|287.6614.peg.6500.
- Phosphate + D-Xylulose5-phosphate -> H2O + Glyceraldehyde3-phosphate + Acetylphosphate in the cytosol_0. D Xylulose 5 phosphate D glyceraldehyde 3 phosphate lyase adding phosphate acetyl phosphate forming (EC 4.1.2.22, 4.1.2.9), encoded by fig|287.6614.peg.2860 or fig|287.6614.peg.1499.
- 2-Keto-3-deoxy-6-phosphogluconate <-> Pyruvate + Glyceraldehyde3-phosphate in the cytosol_0. 2 dehydro 3 deoxy D gluconate 6 phosphate D glyceraldehyde 3 phosphate lyase (EC 4.1.2.-, 4.1.2.14), encoded by (fig|287.6614.peg.1997 or fig|287.6614.peg.2040) and (fig|287.6614.peg.1997 or fig|287.6614.peg.2040).
- Glyceraldehyde3-phosphate + Sedoheptulose7-phosphate <-> D-fructose-6-phosphate + D-Erythrose4-phosphate in the cytosol_0. sedoheptulose 7 phosphate D glyceraldehyde 3 phosphate glyceronetransferase (EC 2.2.1.2), encoded by fig|287.6614.peg.2537.
- ATP + Glycerate <-> ADP + H+ + 2-Phospho-D-glycerate in the cytosol_0. ATP R glycerate 2 phosphotransferase (EC 2.7.1.-, 2.7.1.165, 2.7.1.31), encoded by fig|287.6614.peg.6897.
- ADP + H+ + deoxyribose-5-phosphate <-> ATP + Thyminose in the cytosol_0. Deoxyribokinase (EC 2.7.1.15), encoded by fig|287.6614.peg.3781.
- FAD + H+ + GLCN <-> 2-Dehydro-D-gluconate + FADH2 in the cytosol_0. D-Gluconate:(acceptor) 2-oxidoreductase (EC 1.1.99.3), encoded by fig|287.6614.peg.3368 or fig|287.6614.peg.3369 or fig|287.6614.peg.3367.
- ATP + GLCN <-> ADP + H+ + 6-Phospho-D-gluconate in the cytosol_0. ATP:D-Gluconate 6-phosphotransferase (EC 2.7.1.12), encoded by fig|287.6614.peg.3311 or fig|287.6614.peg.3311.
- 6-Phospho-D-gluconate -> H2O + 2-Keto-3-deoxy-6-phosphogluconate in the cytosol_0. 6 Phospho D gluconate hydro lyase2 dehydro 3 deoxy 6 phospho D gluconate forming (EC 4.2.1.12), encoded by fig|287.6614.peg.1984.
- NADP + beta-D-Glucose 6-phosphate <-> NADPH + H+ + 6-phospho-D-glucono-1-5-lactone in the cytosol_0. beta-D-Glucose-6-phosphate:NADP+ 1-oxoreductase (EC 1.1.1.49), encoded by fig|287.6614.peg.6817 or fig|287.6614.peg.1995.
- H2O + 6-phospho-D-glucono-1-5-lactone -> H+ + 6-Phospho-D-gluconate in the cytosol_0. 6-Phospho-D-glucono-1,5-lactone lactonohydrolase (EC 3.1.1.31), encoded by fig|287.6614.peg.1996.

Genes: fig|287.6614.peg.1997, fig|287.6614.peg.2040, fig|287.6614.peg.3781, fig|287.6614.peg.1984, fig|287.6614.peg.651, fig|287.6614.peg.6500, fig|287.6614.peg.6897, fig|287.6614.peg.1996, fig|287.6614.peg.2537, fig|287.6614.peg.5866, fig|287.6614.peg.3368, fig|287.6614.peg.3369, fig|287.6614.peg.3367, fig|287.6614.peg.2860, fig|287.6614.peg.1499, fig|287.6614.peg.590, fig|287.6614.peg.3311, fig|287.6614.peg.6817, fig|287.6614.peg.1995